1403335.5 (emmamglass/PATHGENN): Glycerolipid metabolism
Organism: Porphyromonas gingivalis 381
5 reactions and 6 genes.
The model file names no subsystems; reactions are grouped by the subsystem or pathway that their identifiers have in BiGG, VMH, KEGG or MetaCyc, so a group may be only a fragment of its pathway.
Gene identifiers with a prefix, such as pswu:SY83_20815, appear to be sequence matches in KEGG and can belong to other species.

1. Phosphatidylglycerol:Membrane-Derived-Oligosaccharide-D-Glucose Glycerophosphotransferase (rxn06850_c), EC 2.7.8.20
   Phosphatidylglycerol + Diglucosyl-diacylglycerol <=> Glycerophosphoglycoglycerolipid + 1,2-Diacyl-sn-glycerol  (cytosol)
   Genes: pswu:SY83_20815 or pana:BBH88_17135

2. ATP:1,2-diacylglycerol 3-phosphotransferase (rxn06139_c), EC 2.7.1.107
   ATP + 1,2-Diacyl-sn-glycerol <=> 1,2-diacyl-sn-glycerol 3-phosphate + ADP + H+  (cytosol)
   Genes: pcre:NCTC12858_00586

3. UDPglucose:1,2-diacylglycerol 3-D-glucosyltransferase (rxn06219_c), EC 2.4.1.157, 2.4.1.336
   UDP-glucose + 1,2-Diacyl-sn-glycerol <=> Glcbeta1->3acyl2Gro + UDP  (cytosol)
   Genes: ark:D6B99_08330

4. Digalactosyl-diacylglycerol galactohydrolase (rxn15469_c), EC 3.2.1.22
   2,3-Di-O-acyl-1-O-(6-O-alpha-D-galactosyl-beta-D-galactosyl)-D- glycerol + H2O <=> MGDG + alpha-D-Galactose  (cytosol)
   Genes: pgn:PGN_2032

5. Monoacylglycerol Acylhydrolase (rxn15667_c), EC 3.1.1.23, 3.1.1.79
   Glyceride + H2O <=> Carboxylic acid + H+ + Glycerol  (cytosol)
   Genes: aot:AcetOri_orf01987

Genes: pswu:SY83_20815, pana:BBH88_17135, pcre:NCTC12858_00586, pgn:PGN_2032, ark:D6B99_08330, aot:AcetOri_orf01987